Streptomycin biosynthesis in Bifidobacteriaceae bacterium NR043
Subsystem of 2676753.3 (emmamglass/bacterialvaginosis_interactions), a genome-scale metabolic model of Bifidobacteriaceae bacterium NR043. It holds 3 reactions and 3 genes.
The model file names no subsystems; reactions are grouped by the subsystem or pathway that their identifiers have in BiGG, VMH, KEGG or MetaCyc, so a group may be only a fragment of its pathway.
Gene identifiers with a prefix, such as gvh:HMPREF9231_0053, appear to be sequence matches in KEGG and can belong to other species.

1. Hexokinase (rxn34232_c), EC 2.7.1.1, 2.7.1.2
   D-Glucose + ATP <=> ADP + H+ + D-glucose-6-phosphate  (cytosol)
   Genes: gvh:HMPREF9231_0053

2. 1D-myo-inositol-3-phosphate lyase (isomerizing) (rxn38174_c), EC 5.5.1.4
   6-O-phosphonato-alpha-D-glucopyranose => Inositol 3-phosphate  (cytosol)
   Genes: gva:HMPREF0424_1276

3. Myo-Inositol-1(Or 4)-Monophosphatase (rxn28001_c), EC 3.1.3.25
   Inositol 3-phosphate + H2O => Phosphate + L-Inositol  (cytosol)
   Genes: gva:HMPREF0424_0896

Genes: gva:HMPREF0424_0896, gvh:HMPREF9231_0053, gva:HMPREF0424_1276